Reactions with no subsystem in an organism or community that the file does not name (part 2 of 2)
Subsystem of 24_shewanella_putrefaciens_gca_900636665 (hariszaf/metabolic_toy_model), a genome-scale metabolic model of an organism or community that the file does not name. It holds 326 reactions and 250 genes.

reaction | equation | compartment | EC | gene rule | PMID
Lysophospholipase L1 (2-acylglycerophosphoethanolamine, n-C14:0) (periplasm) | H2O + 1-Acyl-sn-glycero-3-phosphoethanolamine tetradecanoyl <=> H+ + Glycerophosphoethanolamine + Myristic acid | cytosol | 3.1.1.5 | ENSB:BZm8AObQGIlUQfS | -
Lysophospholipase L1 (2-acylglycerophosphoethanolamine, n-C16:0) (periplasm) | H2O + 1-Acyl-sn-glycero-3-phosphoethanolamine hexadecanoyl <=> H+ + Palmitate + Glycerophosphoethanolamine | cytosol | 3.1.1.5 | ENSB:BZm8AObQGIlUQfS | -
Lysophospholipase L1 (2-acylglycerophosphoglycerol, n-C16:0) (periplasm) | H2O + 1-Acyl-sn-glycero-3-phosphoglycerol hexadecanoyl <=> H+ + Palmitate + Glycerophosphoglycerol | cytosol | 3.1.1.5 | ENSB:BZm8AObQGIlUQfS | -
Lysophospholipase L1 (2-acylglycerophosphoglycerol, n-C18:0) (periplasm) | H2O + 1-Acyl-sn-glycero-3-phosphoglycerol octadecanoyl <=> H+ + ocdca + Glycerophosphoglycerol | cytosol | 3.1.1.5 | ENSB:BZm8AObQGIlUQfS | -
2-acyl-glycerophospho-ethanolamine acyltransferase (n-C18:0) | ATP + ocdca + 2-Acyl-sn-glycero-3-phosphoethanolamine (n-C18:0) => PPi + AMP + H+ + phosphatidylethanolamine dioctadecanoyl | cytosol | 2.3.1.40 | ENSB:f5rPtgbD76S-CDx | -
2-acyl-glycerophospho-glycerol acyltransferase (n-C18:0) | ATP + ocdca + 2-Acyl-sn-glycero-3-phosphoglycerol octadecanoyl => PPi + AMP + H+ + Phosphatidylglycerol dioctadecanoyl | cytosol | 2.3.1.40 | ENSB:f5rPtgbD76S-CDx | -
Phospholipase A1 (phosphatidate, n-C18:0) (periplasm) | H2O + 1,2-dioctadecanoyl-sn-glycerol 3-phosphate <=> H+ + ocdca + 2-octadecanoyl-sn-glycerol 3-phosphate | cytosol | 3.1.1.32 | ENSB:ebl7CqFuO84aneP | -
Lysophospholipase L2 (2-acylglycerophosphoglycerol, n-C18:0) | H2O + 2-Acyl-sn-glycero-3-phosphoglycerol octadecanoyl <=> H+ + ocdca + Glycerophosphoglycerol | cytosol | 3.1.1.5 | ENSB:BZm8AObQGIlUQfS | -
Lysophospholipase L1 (2-acylglycerophosphoglycerol, n-C14:1) (periplasm) | H2O + 1-Acyl-sn-glycero-3-phosphoglycerol tetradec-7-enoyl <=> H+ + Glycerophosphoglycerol + tetradecenoate | cytosol | 3.1.1.5 | ENSB:BZm8AObQGIlUQfS | -
Lysophospholipase L2 (2-acylglycerophosphoglycerol, n-C14:0) | H2O + 2-Acyl-sn-glycero-3-phosphoglycerol tetradecanoyl <=> H+ + Glycerophosphoglycerol + Myristic acid | cytosol | 3.1.1.5 | ENSB:BZm8AObQGIlUQfS | -
Lysophospholipase L2 (2-acylglycerophosphoglycerol, n-C18:1) | H2O + 2-Acyl-sn-glycero-3-phosphoglycerol octadec-11-enoyl <=> H+ + Glycerophosphoglycerol + octadecenoate | cytosol | 3.1.1.5 | ENSB:BZm8AObQGIlUQfS | -
Lysophospholipase L1 (2-acylglycerophosphoglycerol, n-C12:0) (periplasm) | H2O + 1-Acyl-sn-glycero-3-phosphoglycerol dodecanoyl <=> H+ + ddca + Glycerophosphoglycerol | cytosol | 3.1.1.5 | ENSB:BZm8AObQGIlUQfS | -
Lysophospholipase L1 (2-acylglycerophosphoglycerol, n-C14:0) (periplasm) | H2O + 1-Acyl-sn-glycero-3-phosphoglycerol tetradecanoyl <=> H+ + Glycerophosphoglycerol + Myristic acid | cytosol | 3.1.1.5 | ENSB:BZm8AObQGIlUQfS | -
Lysophospholipase L1 (2-acylglycerophosphoglycerol, n-C18:1) (periplasm) | H2O + 1-Acyl-sn-glycero-3-phosphoglycerol octadec-11-enoyl <=> H+ + Glycerophosphoglycerol + octadecenoate | cytosol | 3.1.1.5 | ENSB:BZm8AObQGIlUQfS | -
Lysophospholipase L2 (2-acylglycerophosphoglycerol, n-C16:1) | H2O + 2-Acyl-sn-glycero-3-phosphoglycerol hexadec-9-enoyl <=> H+ + Glycerophosphoglycerol + hexadecenoate | cytosol | 3.1.1.5 | ENSB:BZm8AObQGIlUQfS | -
2-acyl-glycerophospho-glycerol acyltransferase (n-C16:1) | ATP + hexadecenoate + 2-Acyl-sn-glycero-3-phosphoglycerol hexadec-9-enoyl => PPi + AMP + H+ + Phosphatidylglycerol dihexadec-9-enoyl | cytosol | 2.3.1.40 | ENSB:f5rPtgbD76S-CDx | -
fatty-acid--CoA ligase (hexadecenoate), peroxisomal | ATP + CoA + hexadecenoate => PPi + AMP + Hexadecenoyl-CoA | cytosol | - | ENSB:kTtj5CCqLN6uN_V or ENSB:Ibvew_RR2wjmd6U or ENSB:OfPlATARdx_W7vJ or ENSB:FHyWLAfGakaZLCb or ENSB:Ko1Hia7NHOzKZBM or ENSB:Q_ztxJmTUoCDtpX | -
Lysophospholipase L2 (2-acylglycerophosphoethanolamine, n-C16:1) | H2O + 2-Acyl-sn-glycero-3-phosphoethanolamine hexadec-9-enoyl <=> H+ + Glycerophosphoethanolamine + hexadecenoate | cytosol | 3.1.1.5 | ENSB:BZm8AObQGIlUQfS | -
Lysophospholipase L1 (2-acylglycerophosphoethanolamine, n-C14:1) (periplasm) | H2O + 1-Acyl-sn-glycero-3-phosphoethanolamine tetradec-7-enoyl <=> H+ + Glycerophosphoethanolamine + tetradecenoate | cytosol | 3.1.1.5 | ENSB:BZm8AObQGIlUQfS | -
2-acyl-glycerophospho-ethanolamine acyltransferase (n-C14:1) | ATP + tetradecenoate + 2-Acyl-sn-glycero-3-phosphoethanolamine tetradec-7-enoyl => PPi + AMP + H+ + phosphatidylethanolamine ditetradec-7-enoyl | cytosol | 2.3.1.40 | ENSB:f5rPtgbD76S-CDx | -
2-acyl-glycerophospho-glycerol acyltransferase (n-C18:1) | ATP + octadecenoate + 2-Acyl-sn-glycero-3-phosphoglycerol octadec-11-enoyl => PPi + AMP + H+ + Phosphatidylglycerol dioctadec-11-enoyl | cytosol | 2.3.1.40 | ENSB:f5rPtgbD76S-CDx | -
2-acyl-glycerophospho-ethanolamine acyltransferase (n-C18:1) | ATP + octadecenoate + 2-Acyl-sn-glycero-3-phosphoethanolamine octadec-11-enoyl => PPi + AMP + H+ + phosphatidylethanolamine dioctadec-11-enoyl | cytosol | 2.3.1.40 | ENSB:f5rPtgbD76S-CDx | -
fatty-acid--CoA ligase (octadecenoate) | ATP + CoA + octadecenoate => PPi + AMP + Octadecenoyl-CoA | cytosol | - | ENSB:kTtj5CCqLN6uN_V or ENSB:Ibvew_RR2wjmd6U or ENSB:OfPlATARdx_W7vJ or ENSB:FHyWLAfGakaZLCb or ENSB:Ko1Hia7NHOzKZBM or ENSB:Q_ztxJmTUoCDtpX | -
DNA replication | => DNA replication | cytosol | - | (ENSB:YDaPvAdaar0giAW and ENSB:B2U_gUmJe_5MFwg and (ENSB:MR8Z-PbOF1-uWNI or ENSB:MNfT82ZRPazlmd1 or ENSB:sVgYHbmP14RZn-z) and ENSB:xwXZzj_tcU9jjRT and ENSB:0p8TqLEQ_L5cRBQ and ENSB:zVqTCZjvP-ihks3 and ENSB:aS2pP8hZjKy-b6o and ENSB:7paCNgEZVC2lqSS and ENSB:j3QPsfJcW-IXi1e and ENSB:_-zvcDCunaTsTkY and ENSB:tkCELazrbf0YyrZ and ENSB:mpkLW24SU9pQCQT and ENSB:imK_nTTHu9nJbsL and ENSB:DPRqdjwP8wvi9z5) or ENSB:V8kLEtin5GkExjN or ENSB:ce_dA-sex77y6vH or ENSB:7l18iYlxlWdbEIL or ENSB:vrL2g-CO2HTrGXp or ENSB:n-d9sgtW81132IX | -
Sulfate adenyltransferase | H2O + ATP + GTP + Sulfate => Phosphate + PPi + GDP + H+ + APS | cytosol | - | ENSB:yOLQ2R-JPacgKi_ and ENSB:YNvDfKA6WJEqi10 | -
O-Succinylbenzoyl-CoA 1,4-dihydroxy-2-naphthoate-lyase | Succinylbenzoyl-CoA => CoA + 1-4-Dihydroxy-2-naphthoate | cytosol | 4.1.3.36 | ENSB:r4NWrKWXk8gYeBC | -
succinate dehyrdogenase | FADH2 + Ubiquinone-8 => FAD + H+ + Ubiquinol-8 | cytosol | - | ENSB:UXlYV76JhIRvneT or ENSB:bQXgLizKPExbEQr | -
12-methyl-3-hydroxy-tetra-decanoyl-ACP hydro-lyase | 12-methyl-3-hydroxy-tetra-decanoyl-ACP <=> H2O + 12-methyl-trans-tetra-dec-2-enoyl-ACP | cytosol | 4.2.1.0 | ENSB:MZtbgsRhVspsvUc | -
Lactose galactohydrolase | H2O + LACT <=> D-Glucose + Galactose | cytosol | 3.2.1.108, 3.2.1.23 | ENSB:u0vedEzxJ3iZ1AI | -
Maltodextrin glucosidase (maltopentaose) | H2O + Maltopentaose <=> D-Glucose + Maltotetraose | cytosol | - | ENSB:-LDRvKabiIqmIRT | -
Maltodextrin glucosidase (maltohexaose) | H2O + Maltohexaose <=> D-Glucose + Maltopentaose | cytosol | - | ENSB:-LDRvKabiIqmIRT | -
Amylomaltase (maltohexaose) | Maltose + Maltohexaose <=> D-Glucose + Maltoheptaose | cytosol | 2.4.1.25 | ENSB:ww2uZlj6qHAB7zx | -
Maltodextrin phosphorylase (maltopentaose) | Phosphate + Maltopentaose <=> Glucose-1-phosphate + Maltotetraose | cytosol | - | ENSB:mfgiruIcJjY1nSR | -
1,4-alpha-glucan-branching enzyme | Phosphate + Glycogen <=> Glucose-1-phosphate + glycogen(n-1) | cytosol | - | ENSB:mfgiruIcJjY1nSR | -
Maltodextrin phosphorylase (maltohexaose) | Phosphate + Maltohexaose <=> Glucose-1-phosphate + Maltopentaose | cytosol | - | ENSB:mfgiruIcJjY1nSR | -
glycogen synthase (ADPGlc) | ADPglucose + glycogen(n-1) <=> ADP + Glycogen | cytosol | 2.4.1.21 | ENSB:NqT8lslrqv9QWkw | -
P1,P5-bis(5'-adenosyl)pentaphosphate nucleotidohydrolase (ATP-forming) | H2O + Bis(5'-adenosyl) pentaphosphate <=> ATP + ADP | cytosol | 3.6.1.61 | ENSB:oPpFVCHIc1WiDgI | -
8-methyl-3-hydroxy-decanoyl-ACP hydro-lyase | 8-methyl-3-hydroxy-decanoyl-ACP <=> H2O + 8-methyl-trans-dec-2-enoyl-ACP | cytosol | 4.2.1.0 | ENSB:MZtbgsRhVspsvUc | -
Methyltransferase | S-Adenosyl-L-methionine + Tetrahydropteroyltri-L-glutamate => S-Adenosyl-homocysteine + H+ + 5-Methyltetrahydropteroyltri-L-glutamate | cytosol | 2.1.1.- | ENSB:2WMVTtIzQXwZx-F | -
diacylglycerol kinase (n-C14:1) | ATP + 1,2-Diacyl-sn-glycerol ditetradec-7-enoyl => ADP + 1,2-ditetradec-7-enoyl-sn-glycerol 3-phosphate | cytosol | 2.7.1.107 | ENSB:g1ym34tnAddpWic | -
CDP-diacylglycerol synthetase (n-C14:1) | CTP + 1,2-ditetradec-7-enoyl-sn-glycerol 3-phosphate => PPi + H+ + CDP-1,2-ditetradec-7-enoylglycerol | cytosol | 2.7.7.41 | ENSB:M7LHBCMgLg30SOj | -
anteisoheptadecanoyl-Diacylglycerol kinase | ATP + 1,2-Dianteisoheptadecanoyl-sn-glycerol <=> ADP + 1,2-dianteisoheptadecanoyl-sn-glycerol 3-phosphate | cytosol | 2.7.1.107 | ENSB:g1ym34tnAddpWic | -
anteisoheptadecanoyl-phosphatidate cytidylyltransferase | CTP + 1,2-dianteisoheptadecanoyl-sn-glycerol 3-phosphate => PPi + H+ + CDP-1,2-dianteisoheptadecanoylglycerol | cytosol | 2.7.7.41 | ENSB:M7LHBCMgLg30SOj | -
5-methyl-3-hydroxy-hexanoyl-ACP hydro-lyase | 5-methyl-3-hydroxy-hexanoyl-ACP <=> H2O + 5-methyl-trans-hex-2-enoyl-ACP | cytosol | 4.2.1.0 | ENSB:MZtbgsRhVspsvUc or ENSB:rcXVhGe4x5w_xfZ | -
Branched-chain acyl-CoA dehydrogenase | FADH2 + Tiglyl-CoA => FAD + H+ + 2-Methylbutyryl-CoA | cytosol | 1.3.99.12 | ENSB:F2ys0s0wS3iFWVL | -
7-methyl-3-hydroxy-octanoyl-ACP hydro-lyase | 7-methyl-3-hydroxy-octanoyl-ACP <=> H2O + 7-methyl-trans-oct-2-enoyl-ACP | cytosol | 4.2.1.0 | ENSB:MZtbgsRhVspsvUc or ENSB:rcXVhGe4x5w_xfZ | -
ATP:L-selenomethione S-adenosyltransferase | H2O + ATP + Selenomethionine => Phosphate + PPi + H+ + Se-Adenosylselenomethionine | cytosol | 2.5.1.6 | ENSB:YiC2YqH-cCDF6Qd | -
NAD kinase (dTTP) | NAD + TTP => NADP + H+ + dTDP | cytosol | 2.7.1.23 | ENSB:Topcr3B1hHg1IlW | -
methionyl aminopeptidase | H2O + gly-pro-L => Glycine + L-Proline | cytosol | - | ENSB:2ILw1oqdgSAFKGl or ENSB:luucfNXIpol3ZyS or ENSB:KVMh9Trte2be8yy or ENSB:rzBlejSWPFhpHU8 or ENSB:TN_JRUVPFAAP3Vm or ENSB:yUJUs29GspiSD1d or ENSB:gFKQubx4aCAqXRW or ENSB:kAKKov8We9wmmQ0 or ENSB:rzBlejSWPFhpHU8 | -
proline oxidase | L-Proline + Ubiquinone-8 => H+ + 1-Pyrroline-5-carboxylate + Ubiquinol-8 | cytosol | 1.5.1.2 | ENSB:jmaG90ecm-8E2V9 | -
FACOAL150(anteiso) | ATP + CoA + fa4 => PPi + AMP + fa4coa | cytosol | 6.2.1.3 | ENSB:kTtj5CCqLN6uN_V or ENSB:Ibvew_RR2wjmd6U or ENSB:OfPlATARdx_W7vJ or ENSB:FHyWLAfGakaZLCb or ENSB:Ko1Hia7NHOzKZBM or ENSB:Q_ztxJmTUoCDtpX | -
N-Acetyl-D-glucosamine(anhydrous)N-Acetylmuramyl-tetrapeptide beta -1,4-N-acetylglucosaminidase | H2O + N-Acetyl-D-glucosamine(anhydrous)N-Acetylmuramyl-tetrapeptide <=> N-Acetyl-D-glucosamine + 1,6-anhydrous-N-Acetylmuramyl-tetrapeptide | cytosol | - | ENSB:YuLXKpp6dXUGlTD or ENSB:UP7xB1dBiaFOSnV | -
anhydrous-N-Acetylmuramyl-tetrapeptide amidase | H2O + 1,6-anhydrous-N-Acetylmuramyl-tetrapeptide <=> L-alanine-D-glutamate-meso-2,6-diaminoheptanedioate-D-alanine + 1,6-anhydrous-N-Acetylmuramate | cytosol | - | ENSB:sZfiUKiQIxJdTZ4 or ENSB:yE-O1oPDkn84UM8 | -
UDP-N-acetylmuramate:L-alanyl-gamma-D-glutamyl-meso-diaminopimelate-D-alanine ligase | ATP + UDP-MurNAc + L-alanine-D-glutamate-meso-2,6-diaminoheptanedioate-D-alanine => ADP + Phosphate + H+ + UDP-N-acetylmuramoyl-L-alanyl-D-gamma-glutamyl-meso-2,6-diaminopimelate-D-alanine | cytosol | - | ENSB:efXVfgiMpUhxXLK | -
N-Acetyl-D-glucosamine(anhydrous)N-Acetylmuramyl-tetrapeptide amidase | H2O + N-Acetyl-D-glucosamine(anhydrous)N-Acetylmuramyl-tetrapeptide <=> L-alanine-D-glutamate-meso-2,6-diaminoheptanedioate-D-alanine + N-Acetyl-D-glucosamine(anhydrous)N-Acetylmuramic acid | cytosol | - | ENSB:sZfiUKiQIxJdTZ4 or ENSB:yE-O1oPDkn84UM8 | -
N-Acetyl-D-glucosamine(anhydrous)N-Acetylmuramyl-tripeptide amidase | H2O + N-Acetyl-D-glucosamine(anhydrous)N-Acetylmuramyl-tripeptide <=> L-alanine-D-glutamate-meso-2,6-diaminoheptanedioate + N-Acetyl-D-glucosamine(anhydrous)N-Acetylmuramic acid | cytosol | - | ENSB:yE-O1oPDkn84UM8 or ENSB:sZfiUKiQIxJdTZ4 | -
anhydrous-N-Acetylmuramyl-tripeptide amidase | H2O + 1,6-anhydrous-N-Acetylmuramyl-tripeptide <=> L-alanine-D-glutamate-meso-2,6-diaminoheptanedioate + 1,6-anhydrous-N-Acetylmuramate | cytosol | - | ENSB:sZfiUKiQIxJdTZ4 or ENSB:yE-O1oPDkn84UM8 | -
1,6-anhydrous-N-Acetylmuramate kinase | H2O + ATP + 1,6-anhydrous-N-Acetylmuramate => ADP + MurNAc 6-phosphate | cytosol | - | ENSB:bZIrm6bpBOm_-r7 | -
3-hydroxyacyl-[acyl-carrier-protein] dehydratase (n-C4:0) | (R)-3-Hydroxyacyl-[acyl-carrier protein] <=> H2O + But-2-enoyl-[acyl-carrier protein] | cytosol | 4.2.1.58 | ENSB:MZtbgsRhVspsvUc | -
isopentadecanoyl-Diacylglycerol kinase | ATP + 1,2-Diisopentadecanoyl-sn-glycerol <=> ADP + 1,2-diisopentadecanoyl-sn-glycerol 3-phosphate | cytosol | 2.7.1.107 | ENSB:g1ym34tnAddpWic | -
isopentadecanoyl-phosphatidate cytidylyltransferase | CTP + 1,2-diisopentadecanoyl-sn-glycerol 3-phosphate => PPi + H+ + CDP-1,2-diisopentadecanoylglycerol | cytosol | 2.7.7.41 | ENSB:M7LHBCMgLg30SOj | -
diacylglycerol kinase (n-C16:0) | ATP + 1,2-Diacyl-sn-glycerol dihexadecanoyl => ADP + 1,2-dihexadecanoyl-sn-glycerol 3-phosphate | cytosol | 2.7.1.107 | ENSB:g1ym34tnAddpWic | -
CDP-diacylglycerol synthetase (n-C16:0) | CTP + 1,2-dihexadecanoyl-sn-glycerol 3-phosphate => PPi + H+ + CDP-1,2-dihexadecanoylglycerol | cytosol | 2.7.7.41 | ENSB:M7LHBCMgLg30SOj | -
isoheptadecanoyl-lipoteichoic acid synthesis (n=24), linked, unsubstituted | 24 CDPglycerol + Diglucosyl-1,2 diisoheptadecanoylglycerol <=> 24 CMP + 24 H+ + Isoheptadecanoyllipoteichoic acid (n=24), linked, unsubstituted | cytosol | 2.7.8.12 | ENSB:_na7m3mSsTLBzTB | -
Undecaprenyl-diphospho-N-acetylmuramoyl-(N-acetylglucosamine)- | ATP + NH3 + Undecaprenyl-diphospho-N-acetylmuramoyl-(N-acetylglucosamine)-L-alanyl-D-glutamyl-L-lysyl-D-alanyl-D-alanine => ADP + Phosphate + H+ + Undecaprenyl-diphospho-N-acetylmuramoyl-(N-acetylglucosamine)-L-alanyl-D-glutaminyl-L-lysyl-D-alanyl-D-alanine | cytosol | 6.3.1.2 | ENSB:xdl4aFbZ_s3ox8A | -
stearoyl-lipoteichoic acid synthesis (n=24), linked, unsubstituted | 24 CDPglycerol + Diglucosyl-1,2 distearoylglycerol <=> 24 CMP + 24 H+ + Stearoyllipoteichoic acid (n=24), linked, unsubstituted | cytosol | 2.7.8.12 | ENSB:_na7m3mSsTLBzTB | -
11-methyl-3-hydroxy-dodecanoyl-ACP hydro-lyase | 11-methyl-3-hydroxy-dodecanoyl-ACP <=> H2O + 11-methyl-trans-dodec-2-enoyl-ACP | cytosol | 4.2.1.0 | ENSB:rcXVhGe4x5w_xfZ or ENSB:MZtbgsRhVspsvUc | -
6-methyl-3-hydroxy-octanoyl-ACP hydro-lyase | 6-methyl-3-hydroxy-octanoyl-ACP <=> H2O + 6-methyl-trans-oct-2-enoyl-ACP | cytosol | 4.2.1.0 | ENSB:MZtbgsRhVspsvUc | -
RNA transcription | => RNA transcription | cytosol | - | (ENSB:ibrCBAZI2jCYHAo or ENSB:9KxNrYQoDfJx_HP) and ENSB:jlA57OBbD0bOhb9 and ENSB:2H0b1vIhxc9Bjf3 and ENSB:dZzDL_iLEQUse6r and ENSB:1bAy2noNZUWTSC3 and (ENSB:ibrCBAZI2jCYHAo or ENSB:9KxNrYQoDfJx_HP) and ENSB:b-tc4SNv1MsU4wH and ENSB:3PDjCcUEIUWPODl | -
3-hydroxyacyl-[acyl-carrier-protein] dehydratase (n-C12:1) | (R)-3-hydroxy-cis-dodec-5-enoyl-[acyl-carrier protein] <=> H2O + trans-3-cis-5-dodecenoyl-[acyl-carrier protein] | cytosol | 4.2.1.61 | ENSB:rcXVhGe4x5w_xfZ or ENSB:MZtbgsRhVspsvUc | -
3-hydroxyacyl-[acyl-carrier-protein] dehydratase (n-C18:1) | (R)-3-hydroxy-cis-vacc-11-enoyl-[acyl-carrier protein] <=> H2O + trans-3-cis-11-vacceoyl-[acyl-carrier protein] | cytosol | 4.2.1.61 | ENSB:MZtbgsRhVspsvUc | -
Ferrocytochrome-c:oxygen oxidoreductase | O2 + 4 H+ + 4 Cytochrome c2+ => 2 H2O + 4 Cytochrome c3+ | cytosol | 1.7.2.1, 1.9.3.1 | ENSB:ot0q5ZnojHdL6W5 or ENSB:-SE8GF5Kw-R2F45 or ENSB:lZB1nhNwfYUEhsH | -
Ferrocytochrome-c:hydrogen-peroxide oxidoreductase | H2O2 + 2 H+ + 2 Cytochrome c2+ <=> 2 H2O + 2 Cytochrome c3+ | cytosol | 1.11.1.5 | ENSB:UXIrusrs3CgkkKk | -
14-methyl-3-hydroxy-hexa-decanoyl-ACP hydro-lyase | 14-methyl-3-hydroxy-hexa-decanoyl-ACP <=> H2O + 14-methyl-trans-hexa-dec-2-enoyl-ACP | cytosol | 4.2.1.0 | ENSB:rcXVhGe4x5w_xfZ or ENSB:MZtbgsRhVspsvUc | -
aldehyde dehydrogenase (aminoacetaldehyde, NAD) | H2O + NAD + Aminoacetaldehyde => NADH + Glycine + 2 H+ | cytosol | - | ENSB:5U7pUaKf-gTGaO7 or ENSB:N0B3AvEpX8yXhQu | -
Acetyl-CoA:maltose O-acetyltransferase | Acetyl-CoA + Maltose => CoA + Acetyl-maltose | cytosol | 2.3.1.79 | ENSB:FQ7t-n8XB8DKxQg or ENSB:Y-8A0swsGOrC55y | -
aminopeptidase | H2O + Ala-Leu => L-Alanine + L-Leucine | cytosol | 3.4.13.18 | ENSB:2ILw1oqdgSAFKGl or ENSB:luucfNXIpol3ZyS or ENSB:KVMh9Trte2be8yy or ENSB:rzBlejSWPFhpHU8 or ENSB:TN_JRUVPFAAP3Vm or ENSB:yUJUs29GspiSD1d or ENSB:gFKQubx4aCAqXRW or ENSB:kAKKov8We9wmmQ0 or ENSB:rzBlejSWPFhpHU8 | -
isotetradecanoyl-lipoteichoic acid synthesis (n=24), linked, unsubstituted | 24 CDPglycerol + Diglucosyl-1,2 diisotetradecanoylglycerol <=> 24 CMP + 24 H+ + Isotetradecanoyllipoteichoic acid (n=24), linked, unsubstituted | cytosol | 2.7.8.12 | ENSB:_na7m3mSsTLBzTB | -
15-methyl-3-hydroxy-hexa-decanoyl-ACP hydro-lyase | 15-methyl-3-hydroxy-hexa-decanoyl-ACP <=> H2O + 15-methyl-trans-hexa-dec-2-enoyl-ACP | cytosol | 4.2.1.0 | ENSB:MZtbgsRhVspsvUc or ENSB:rcXVhGe4x5w_xfZ | -
FACOAL170(anteiso) | ATP + CoA + fa12 => PPi + AMP + fa12coa | cytosol | 6.2.1.3 | ENSB:kTtj5CCqLN6uN_V or ENSB:Ibvew_RR2wjmd6U or ENSB:OfPlATARdx_W7vJ or ENSB:FHyWLAfGakaZLCb or ENSB:Ko1Hia7NHOzKZBM or ENSB:Q_ztxJmTUoCDtpX | -
Protein biosynthesis | => Protein biosynthesis | cytosol | - | (ENSB:JQf3Lxtw381esZ9 and ENSB:Yc_4itxJi0oPEUu and ENSB:OvSZWaOpon-mHHl and ENSB:GSt3S3e_LzUTeUx and ENSB:2tg4pPTN_LTLoiw and ENSB:p-l5CA6KTfrglis and ENSB:HYRGfvOTYo3bKd9 and ENSB:xL-7AHVMNru74wD and ENSB:fGyes9Y9XKOn0HD and ENSB:fNM380IxRSLdXa1 and ENSB:_wcBtaEnrYsSFdw and ENSB:19aq8dXcCvtiH-v and ENSB:41cxZvTKCJN_Bpw and ENSB:Qu82-yWa2hYZixc and ENSB:Hcq2GOfMk_NxMKi and ENSB:pKDBkqx2cIaTTXQ and ENSB:eD2NBrYQMQxQVxy and ENSB:ISul_bia1Wu0qp- and ENSB:hVvMIBgslAiYj9R and ENSB:pOW8nD9RzRpDMJg and ENSB:7yg_XOuk9Dm-xT1 and ENSB:g9nffHp3sAybMa- and ENSB:4o_fhHaCKWSPfMO and ENSB:AArMHFR_j5JoTcL and ENSB:i7TT7d8uz4sYMso and ENSB:U3XvlROPTws2up3 and ENSB:TvPY3Q9rW-aOrs2 and ENSB:fQaFPcef5PnuoZI and ENSB:m9JJvI5nb0KxZ1B and ENSB:oE7raN2B9ECdxlS and ENSB:yWVjqhIaULc0Did and ENSB:OqzthcGmNi35Hno and ENSB:p5T2Up0xGhbuCJq and ENSB:alG09GBst6oSct0 and ENSB:LmlH0anf6_OrMSx and ENSB:ZME5tvaohz5NKug and ENSB:BNcUkLfOQGR1umd and ENSB:KKbnWfpdYcYMpmf and ENSB:C6B68GpNMfPO_d_ and ENSB:tzUKyrGWP3lcFME and ENSB:hRRQv_e8JRpY_fD and ENSB:hiCbRrYpFZB1qPy and ENSB:terPov3FAKUII7V and ENSB:sVesDyX90bTl0go and ENSB:7D10OXpFmbmLsb_ and ENSB:ixmM2QfbEQh_A5z and ENSB:OukK67PGeY8QZ6n and ENSB:Vtvv3HgjgmwGnBR and ENSB:HhKug8Yyv5fIto4 and ENSB:2kUXzeXl1jMYM0I and ENSB:VnnIkgz5243UoPf and ENSB:bZdFuvZpbrZBzcq and ENSB:WXHM7L6e-tLMCon and ENSB:JHLjuNAh_CUEyHc and ENSB:ZBdTHLc7siR70ul and ENSB:fIkaDRuvMRAYxoK and ENSB:xOuN7OV8ljjgfWo and ENSB:bzdADC_AQRwIPC4 and ENSB:YLRoreCOkQ5XXnY and ENSB:uedwUGeCJ5PsasY and ENSB:V9SqEmznUr2YSUx and ENSB:iag41pNgbPR8njy and ENSB:Xfl3LaLDm5yQX14 and ENSB:sYdCW94tf6Ri5uL and ENSB:PIC8Dfw2iDTdkFZ and ENSB:xl4z72sWG4ylvqo and ENSB:JtOYPOXRn0BvI53 and ENSB:uW-phnXuHoZorON and ENSB:MWFr79hY3vUbvQs and ENSB:PNDc_RlKD3zIdbB) or ENSB:afXDVfbMSHCfs1i or ENSB:Z5bG7iwWpm7ZD5V or ENSB:LNM0WUzpdfMY5St or ENSB:VreFEK4XbWrKy5y | -
fatty-acid-CoA thioesterase (tetradecenoate) | H2O + Tetradecenoyl-CoA => CoA + 2 H+ + tetradecenoate | cytosol | - | ENSB:ZMvDq3Az5_sRn8O | -
3-hydroxyacyl-[acyl-carrier-protein] dehydratase (n-C16:1) | (R)-3-hydroxy-cis-palm-9-eoyl-[acyl-carrier protein] <=> H2O + trans-3-cis-9-palmitoleoyl-[acyl-carrier protein] | cytosol | 4.2.1.61 | ENSB:MZtbgsRhVspsvUc | -
polyphosphate kinase | ATP + Phosphate <=> ADP + PPi | cytosol | 2.7.4.1 | ENSB:OB4-9qanWGtIebB | -
dTDP-6-deoxy-L-mannose:NADP+ 4-oxidoreductase | NADP + GDP-L-rhamnose <=> NADPH + H+ + GDP-4-oxo-L-rhamnose | cytosol | 1.1.1.133 | ENSB:On5i60O2chgZMdk or ENSB:j0mW9Nclly2gCTk | -
aldehyde dehydrogenase (glyoxylate, NAD) | H2O + NAD + Glyoxalate <=> NADH + 2 H+ + Oxalate | cytosol | - | ENSB:5U7pUaKf-gTGaO7 or ENSB:N0B3AvEpX8yXhQu | -
isohexadecanoyl-Diacylglycerol kinase | ATP + 1,2-Diisohexadecanoyl-sn-glycerol => ADP + 1,2-diisohexadecanoyl-sn-glycerol 3-phosphate | cytosol | 2.7.1.107 | ENSB:g1ym34tnAddpWic | -
isohexadecanoyl-phosphatidate cytidylyltransferase | CTP + 1,2-diisohexadecanoyl-sn-glycerol 3-phosphate => PPi + H+ + CDP-1,2-diisohexadecanoylglycerol | cytosol | 2.7.7.41 | ENSB:M7LHBCMgLg30SOj | -
Lysophospholipase L2 (2-acylglycerophosphoglycerol, n-C14:1) | H2O + 2-Acyl-sn-glycero-3-phosphoglycerol tetradec-7-enoyl => H+ + Glycerophosphoglycerol + tetradecenoate | cytosol | 3.1.1.5 | ENSB:BZm8AObQGIlUQfS | -
diacylglycerol kinase (n-C18:0) | ATP + 1,2-Diacyl-sn-glycerol dioctadecanoyl => ADP + 1,2-dioctadecanoyl-sn-glycerol 3-phosphate | cytosol | 2.7.1.107 | ENSB:g1ym34tnAddpWic | -
CDP-diacylglycerol synthetase (n-C18:0) | CTP + 1,2-dioctadecanoyl-sn-glycerol 3-phosphate => PPi + H+ + CDP-1,2-dioctadecanoylglycerol | cytosol | 2.7.7.41 | ENSB:M7LHBCMgLg30SOj | -
NADH:hydrogen-peroxide oxidoreductase | NADH + H2O2 + H+ => 2 H2O + NAD | cytosol | 1.11.1.1 | ENSB:aGX7Mlps35XvWRj or ENSB:MoDNIFHYROLxiHG | -
3-Phospho-D-glyceroyl phosphate phosphohydrolase | H2O + 1,3-Bisphospho-D-glycerate => Phosphate + H+ + 3-Phosphoglycerate | cytosol | 3.6.1.7 | ENSB:Dx-sRaQ6EhSJPOl or ENSB:BwD1etjq95K2evI | -
13-methyl-3-hydroxy-tetra-decanoyl-ACP hydro-lyase | 13-methyl-3-hydroxy-tetra-decanoyl-ACP <=> H2O + 13-methyl-trans-tetra-dec-2-enoyl-ACP | cytosol | 4.2.1.0 | ENSB:MZtbgsRhVspsvUc | -
isoheptadecanoyl-Diacylglycerol kinase | ATP + 1,2-Diisoheptadecanoyl-sn-glycerol <=> ADP + 1,2-diisoheptadecanoyl-sn-glycerol 3-phosphate | cytosol | 2.7.1.107 | ENSB:g1ym34tnAddpWic | -
isoheptadecanoyl-phosphatidate cytidylyltransferase | CTP + 1,2-diisoheptadecanoyl-sn-glycerol 3-phosphate => PPi + H+ + CDP-1,2-diisoheptadecanoylglycerol | cytosol | 2.7.7.41 | ENSB:M7LHBCMgLg30SOj | -
3-hydroxyacyl-[acyl-carrier-protein] dehydratase (n-C18:0) | R-3-Hydroxyoctadecanoyl-acyl-carrierprotein- <=> H2O + trans-octadec-2-enoyl-[acyl-carrier protein] | cytosol | 4.2.1.61 | ENSB:rcXVhGe4x5w_xfZ | -
10-methyl-3-hydroxy-dodecanoyl-ACP hydro-lyase | 10-methyl-3-hydroxy-dodecanoyl-ACP <=> H2O + 10-methyl-trans-dodec-2-enoyl-ACP | cytosol | 4.2.1.0 | ENSB:rcXVhGe4x5w_xfZ or ENSB:MZtbgsRhVspsvUc | -
3-Oxooctodecanoyl-ACP:malonyl-[acyl-carrier-protein] C-acyltransferase (decarboxylating) | hexadecanoyl-acp + Malonyl-acyl-carrierprotein- => CO2 + ACP + 3-Oxooctodecanoyl-ACP | cytosol | 2.3.1.0 | ENSB:Jn2S4XSTqfooN4l or ENSB:DX4CzbP4uHiXIFl or ENSB:lr8MGNpcDiXALWZ or ENSB:gERGkH5ntTt-bYn or ENSB:Wr7mzT6B7n8jb9u | -
3-Hydroxyoctodecanoyl-ACP:NADP+ oxidoreductase | NADPH + H+ + 3-Oxooctodecanoyl-ACP <=> NADP + 3-Hydroxyoctodecanoyl-ACP | cytosol | 1.1.1.0 | ENSB:Ndw8Fn_gNoFLBvR | -
trans-Octodec-2-enoyl-ACP hydro-lyase | 3-Hydroxyoctodecanoyl-ACP <=> H2O + trans-Octodec-2-enoyl-ACP | cytosol | 4.2.1.0 | ENSB:rcXVhGe4x5w_xfZ | -
nitric oxide, NAD(P)H2:oxygen oxidoreductase | NADH + 2 O2 + 2 NO => NAD + H+ + 2 Nitrate | cytosol | 1.14.12.17 | ENSB:DhMWnYTXpXAHVtF | -
anteisopentadecanoyl-Diacylglycerol kinase | ATP + 1,2-Dianteisopentadecanoyl-sn-glycerol <=> ADP + 1,2-dianteisopentadecanoyl-sn-glycerol 3-phosphate | cytosol | 2.7.1.107 | ENSB:g1ym34tnAddpWic | -
anteisopentadecanoyl-phosphatidate cytidylyltransferase | CTP + 1,2-dianteisopentadecanoyl-sn-glycerol 3-phosphate => PPi + H+ + CDP-1,2-dianteisopentadecanoylglycerol | cytosol | 2.7.7.41 | ENSB:M7LHBCMgLg30SOj | -
anteisopentadecanoyl-lipoteichoic acid synthesis (n=24), linked, unsubstituted | 24 CDPglycerol + Diglucosyl-1,2 dianteisopentadecanoylglycerol <=> 24 CMP + 24 H+ + Anteisopentadecanoyllipoteichoic acid (n=24), linked, unsubstituted | cytosol | 2.7.8.12 | ENSB:_na7m3mSsTLBzTB | -
9-methyl-3-hydroxy-decanoyl-ACP hydro-lyase | 9-methyl-3-hydroxy-decanoyl-ACP <=> H2O + 9-methyl-trans-dec-2-enoyl-ACP | cytosol | 4.2.1.0 | ENSB:MZtbgsRhVspsvUc | -
anteisoheptadecanoyl-lipoteichoic acid synthesis (n=24), linked, unsubstituted | 24 CDPglycerol + Diglucosyl-1,2 dianteisoheptadecanoylglycerol <=> 24 CMP + 24 H+ + Anteisoheptadecanoyllipoteichoic acid (n=24), linked, unsubstituted | cytosol | 2.7.8.12 | ENSB:_na7m3mSsTLBzTB | -
D-mannose-6-phosphate aldose-ketose-isomerase | D-mannose-6-phosphate <=> D-fructose-6-phosphate | cytosol | 5.3.1.8 | ENSB:kaJkV87UHdPicqo | -
D-glucose-6-phosphate aldose-ketose-isomerase | D-glucose-6-phosphate <=> D-fructose-6-phosphate | cytosol | 5.3.1.9 | ENSB:B1jhzV6mEWDnreL | -
Lysophospholipase L2 (2-acylglycerophosphoethanolamine, n-C14:1) | H2O + 2-Acyl-sn-glycero-3-phosphoethanolamine tetradec-7-enoyl => H+ + Glycerophosphoethanolamine + tetradecenoate | cytosol | 3.1.1.5 | ENSB:BZm8AObQGIlUQfS | -
FACOAL140(ISO) | ATP + CoA + fa1 => PPi + AMP + fa1coa | cytosol | 6.2.1.3 | ENSB:kTtj5CCqLN6uN_V or ENSB:Ibvew_RR2wjmd6U or ENSB:OfPlATARdx_W7vJ or ENSB:FHyWLAfGakaZLCb or ENSB:Ko1Hia7NHOzKZBM or ENSB:Q_ztxJmTUoCDtpX | -
murein D,D-endopeptidase (murein3px4p) (periplasm) | H2O + two disacharide linked murein units, tripeptide crosslinked tetrapeptide (A2pm->D-ala) (middle of chain) <=> two linked disacharide tetrapeptide and tripeptide murein units (uncrosslinked, middle of chain) | cytosol | - | ENSB:xzyukF6yjUx6WoT | -
N,N-dimethyl-1,4-phenylenediamine, aniline:NADP+ oxidoreductase | 2 NADP + Aniline + p-Amino-N,N-dimethylaniline <=> 2 NADPH + 2 H+ + Methyl yellow | cytosol | 1.7.1.6 | ENSB:mgNguzWchefgs_Z | -
nitric oxide, NADPH2:oxygen oxidoreductase | NADPH + 2 O2 + 2 NO => NADP + H+ + 2 Nitrate | cytosol | 1.14.12.17 | ENSB:DhMWnYTXpXAHVtF | -
PPTT | Isopentenyldiphosphate + pendp => PPi + H+ + all-trans-Hexaprenyl diphosphate | cytosol | 2.5.1.-, 2.5.1.33 | ENSB:uAc76Bp0bgw1fCV | -
trans-hexaprenyltranstransferase | Isopentenyldiphosphate + all-trans-Hexaprenyl diphosphate => PPi + H+ + all-trans-Heptaprenyl diphosphate | cytosol | 2.5.1.-, 2.5.1.30 | ENSB:uAc76Bp0bgw1fCV | -
Nitrous-oxide:(acceptor) oxidoreductase (NO-forming) | Quinol + 2 NO <=> H2O + Chinone + Nitrous oxide | cytosol | 1.7.99.7 | ENSB:Q-WcMXz2khb3c7U | -
FACOAL170(ISO) | ATP + CoA + fa11 => PPi + AMP + fa11coa | cytosol | 6.2.1.3 | ENSB:kTtj5CCqLN6uN_V or ENSB:Ibvew_RR2wjmd6U or ENSB:OfPlATARdx_W7vJ or ENSB:FHyWLAfGakaZLCb or ENSB:Ko1Hia7NHOzKZBM or ENSB:Q_ztxJmTUoCDtpX | -
isopentadecanoyl-lipoteichoic acid synthesis (n=24), linked, unsubstituted | 24 CDPglycerol + Diglucosyl-1,2 diisopentadecanoylglycerol <=> 24 CMP + 24 H+ + Isopentadecanoyllipoteichoic acid (n=24), linked, unsubstituted | cytosol | 2.7.8.12 | ENSB:_na7m3mSsTLBzTB | -
Lysophospholipase L1 (2-acylglycerophosphoethanolamine, n-C18:0) (periplasm) | H2O + H+ + L-2-Lysophosphatidylethanolamine => Glycerophosphoethanolamine + ocdca | cytosol | 3.1.1.5 | ENSB:BZm8AObQGIlUQfS | -
4-methyl-3-hydroxy-hexanoyl-ACP hydro-lyase | 4-methyl-3-hydroxy-hexanoyl-ACP <=> H2O + 4-methyl-trans-hex-2-enoyl-ACP | cytosol | 4.2.1.0 | ENSB:rcXVhGe4x5w_xfZ or ENSB:MZtbgsRhVspsvUc | -
FACOAL150(ISO) | ATP + CoA + fa3 => PPi + AMP + fa3coa | cytosol | 6.2.1.3 | ENSB:kTtj5CCqLN6uN_V or ENSB:Ibvew_RR2wjmd6U or ENSB:OfPlATARdx_W7vJ or ENSB:FHyWLAfGakaZLCb or ENSB:Ko1Hia7NHOzKZBM or ENSB:Q_ztxJmTUoCDtpX | -
3-Hydroxy-2-methylpropanoate:NAD+ oxidoreductase | NAD + 3-Hydroxyisobutyrate <=> NADH + H+ + 3-Oxo-2-methylpropanoate | cytosol | 1.1.1.31 | ENSB:TP5PT7SLu9R1ONP or ENSB:94kKormkI023Uwe or ENSB:ADV3K92pdX9FSc8 | -
2-Methyl-3-oxopropanoate:NAD+ oxidoreductase (CoA-propanoylating) | NAD + CoA + 3-Oxo-2-methylpropanoate <=> NADH + CO2 + Propionyl-CoA | cytosol | 1.2.1.27 | ENSB:w__sZ74-MFMSBxE | -
Dihydrolipoamide:NAD+ oxidoreductase | NAD + Dihydrolipoamide <=> NADH + H+ + Lipoamide | cytosol | 1.8.1.4 | ENSB:ebBJIEQ5oJ2-77x or ENSB:ebBJIEQ5oJ2-77x | -
Lysophospholipase L2 (2-acylglycerophosphotidate, n-C14:1) | H2O + 2-tetradec-7-enoyl-sn-glycerol 3-phosphate => 2 H+ + Glycerol-3-phosphate + tetradecenoate | cytosol | 3.1.1.5 | ENSB:BZm8AObQGIlUQfS | -
murein D,D-endopeptidase (murein4px4px4p) (periplasm) | H2O + three disacharide linked murein units (tetrapeptide crosslinked tetrapeptide (A2pm->D-ala) & tetrapeptide corsslinked tetrapeptide (A2pm->D-ala)) (middle of chain) <=> three disacharide linked murein units (tetrapeptide crosslinked tetrapeptide (A2pm->D-ala), one uncrosslinked tetrapaptide) (middle of chain) | cytosol | - | ENSB:FJXAo7CrBnNzclo or ENSB:nhZ_YTST-_DIXV_ | -
murein D,D-endopeptidase (murein5px4p) (periplasm) | H2O + two disacharide linked murein units, pentapeptide crosslinked tetrapeptide (A2pm->D-ala) (middle of chain) <=> two linked disacharide pentapeptide and tetrapeptide murein units (uncrosslinked, middle of chain) | cytosol | - | ENSB:xzyukF6yjUx6WoT | -
murein D,D-carboxypeptidase (murein5p4p) (periplasm) | H2O + two linked disacharide pentapeptide and tetrapeptide murein units (uncrosslinked, middle of chain) <=> D-Alanine + two linked disacharide tetrapeptide murein units (uncrosslinked, middle of chain) | cytosol | 3.4.16.4 | ENSB:FJXAo7CrBnNzclo or ENSB:nhZ_YTST-_DIXV_ | -
murein D,D-carboxypeptidase (murein5px4p) (periplasm) | H2O + two disacharide linked murein units, pentapeptide crosslinked tetrapeptide (A2pm->D-ala) (middle of chain) <=> D-Alanine + two disacharide linked murein units, tetrapeptide corsslinked tetrapeptide (A2pm->D-ala) (middle of chain) | cytosol | 3.4.16.4 | ENSB:FJXAo7CrBnNzclo or ENSB:nhZ_YTST-_DIXV_ | -
murein D,D-endopeptidase (murein4px4p) (periplasm) | H2O + two disacharide linked murein units, tetrapeptide corsslinked tetrapeptide (A2pm->D-ala) (middle of chain) <=> two linked disacharide tetrapeptide murein units (uncrosslinked, middle of chain) | cytosol | - | ENSB:xzyukF6yjUx6WoT or ENSB:FJXAo7CrBnNzclo or ENSB:nhZ_YTST-_DIXV_ | -
diacylglycerol kinase (n-C12:0) | ATP + 1,2-Diacyl-sn-glycerol didodecanoyl => ADP + 1,2-didodecanoyl-sn-glycerol 3-phosphate | cytosol | 2.7.1.107 | ENSB:g1ym34tnAddpWic | -
CDP-diacylglycerol synthetase (n-C12:0) | CTP + 1,2-didodecanoyl-sn-glycerol 3-phosphate => PPi + H+ + CDP-1,2-didodecanoylglycerol | cytosol | 2.7.7.41 | ENSB:M7LHBCMgLg30SOj | -
nucleoside-triphosphatase (XTP) | H2O + XTP => Phosphate + H+ + XDP | cytosol | 3.6.1.-, 3.6.1.15 | ENSB:RQ_NDrkFmn8tddu | -
Gp4G hydrolase | H2O + GppppG <=> 2 GDP | cytosol | - | ENSB:oPpFVCHIc1WiDgI | -
myristoyl-lipoteichoic acid synthesis (n=24), linked, unsubstituted | 24 CDPglycerol + Diglucosyl-1,2 dimyristoylglycerol <=> 24 CMP + 24 H+ + Myristoyllipoteichoic acid (n=24), linked, unsubstituted | cytosol | 2.7.8.12 | ENSB:_na7m3mSsTLBzTB | -
Undecaprenyl-diphospho-N-acetylmuramoyl-(N-acetylglucosamine)- | ATP + NH3 + Undecaprenyl-diphospho-N-acetylmuramoyl--N-acetylglucosamine-L-ala-D-glu-meso-2-6-diaminopimeloyl-D-ala-D-ala => ADP + Phosphate + H+ + Undecaprenyl-diphospho-N-acetylmuramoyl-(N-acetylglucosamine)-L-alanyl-D-glutaminyl-meso-2,6-diaminopimeloyl-D-alanyl-D-alanine | cytosol | 6.3.1.2 | ENSB:xdl4aFbZ_s3ox8A | -
CDP-glycerol:poly(glycerophosphate) glycerophosphotransferase | 45 CDPglycerol + N-Acetyl-beta-D-mannosaminyl-1,4-N-acetyl-D- glucosaminyldiphosphoundecaprenol <=> 45 CMP + 45 H+ + Prenol-45n teichoic acid | cytosol | 2.7.8.12 | ENSB:_na7m3mSsTLBzTB | -
3-hydroxyacyl-[acyl-carrier-protein] dehydratase (n-C14:1) | (R)-3-hydroxy-cis-myristol-7-eoyl-[acyl-carrier protein] <=> H2O + trans-3-cis-7-myristoleoyl-[acyl-carrier protein] | cytosol | 4.2.1.61 | ENSB:MZtbgsRhVspsvUc or ENSB:rcXVhGe4x5w_xfZ | -
palmitoyl-lipoteichoic acid synthesis (n=24), linked, unsubstituted | 24 CDPglycerol + Diglucosyl-1,2 dipalmitoylglycerol <=> 24 CMP + 24 H+ + Palmitoyllipoteichoic acid (n=24), linked, unsubstituted | cytosol | 2.7.8.12 | ENSB:_na7m3mSsTLBzTB | -
protein-dithiol:NADP+ oxidoreductase | NADP + Protein dithiol <=> NADPH + H+ + Protein disulfide | cytosol | 1.8.1.8 | ENSB:BW8J_W9338ixYHA | -
Cystathionine L-homocysteine-lyase (deaminating) | H2O + Cystathionine => NH3 + Pyruvate + Homocysteine | cytosol | 4.4.1.8 | ENSB:mPRVx3uq68G-JzM or ENSB:Hf7sib7e5txfkKX | -
UTP:pyruvate 2-O-phosphotransferase | Pyruvate + UTP => UDP + Phosphoenolpyruvate + H+ | cytosol | 2.7.1.40 | ENSB:WGoxOrZg43jDpgF | -
CTP:pyruvate 2-O-phosphotransferase | Pyruvate + CTP => Phosphoenolpyruvate + H+ + CDP | cytosol | 2.7.1.40 | ENSB:WGoxOrZg43jDpgF | -
4-amino-2-methyl-5-phosphomethylpyrimidine synthetase | H2O + NAD + AIR <=> NADH + 2 Formate + 4 H+ + 4-Amino-5-phosphomethyl-2-methylpyrimidine | cytosol | - | ENSB:8U0NiJGGb6p7Who | -
isotetradecanoyl-Diacylglycerol kinase | ATP + 1,2-Diisotetradecanoyl-sn-glycerol <=> ADP + 1,2-diisotetradecanoyl-sn-glycerol 3-phosphate | cytosol | 2.7.1.107 | ENSB:g1ym34tnAddpWic | -
isotetradecanoyl-phosphatidate cytidylyltransferase | CTP + 1,2-diisotetradecanoyl-sn-glycerol 3-phosphate => PPi + H+ + CDP-1,2-diisotetradecanoylglycerol | cytosol | 2.7.7.41 | ENSB:M7LHBCMgLg30SOj | -
polyphosphate kinase | ATP + PPi + H+ <=> ADP + Triphosphate | cytosol | 2.7.4.1 | ENSB:OB4-9qanWGtIebB | -
Triphosphate phosphohydrolase | H2O + Triphosphate => Phosphate + PPi + 2 H+ | cytosol | 3.6.1.1, 3.6.1.25 | ENSB:pFT81rr6MI0357n | -
adenylate kinase (Inorganic triphosphate) | AMP + Triphosphate <=> ADP + PPi | cytosol | - | ENSB:jeKeu1Gydc6kdZx | -
rxn42230_c0 | 2 ATP + Reduced-Flavoproteins + 2 Cbi(II) <=> 3 H+ + 2 Triphosphate + 2 Adenosyl cobinamide + Oxidized-Flavoproteins | cytosol | 2.5.1.17 | ENSB:AUpt4vUSI10AjGq | -
Nucleoside triphosphate pyrophosphorylase (dttp) | H2O + TTP => PPi + 2 H+ + dTMP | cytosol | 3.6.1.- | ENSB:s-xvaBIBvCmIw-Q | -
diacylglycerol kinase (n-C14:0) | ATP + 1,2-Diacyl-sn-glycerol ditetradecanoyl => ADP + 1,2-ditetradecanoyl-sn-glycerol 3-phosphate | cytosol | 2.7.1.107 | ENSB:g1ym34tnAddpWic | -
(S)-2-Aceto-2-hydroxybutanoate pyruvate-lyase (carboxylating) | 2-Oxobutyrate + 2-Hydroxyethyl-ThPP <=> TPP + 2-Aceto-2-hydroxybutanoate | cytosol | 2.2.1.6 | (ENSB:6GPfKvyh_64R1Hr or ENSB:o2ZI4W76D3CsaiP) and (ENSB:4DLXFVCKzXw26Hy or ENSB:9hfm13WQ-YyrP6m) | -
4-(phosphonooxy)threonine:NAD oxidoreductase | NAD + 4-(Phosphonooxy)-threonine => NADH + CO2 + 3-Amino-2-oxopropyl phosphate | cytosol | 1.1.1.262 | ENSB:y7vKuwjg_6j873O | -
diacylglycerol kinase (n-C16:1) | ATP + 1,2-Diacyl-sn-glycerol dihexadec-9-enoyl => ADP + 1,2-dihexadec-9-enoyl-sn-glycerol 3-phosphate | cytosol | 2.7.1.107 | ENSB:g1ym34tnAddpWic | -
CDP-diacylglycerol synthetase (n-C16:1) | CTP + 1,2-dihexadec-9-enoyl-sn-glycerol 3-phosphate => PPi + H+ + CDP-1,2-dihexadec-9-enoylglycerol | cytosol | 2.7.7.41 | ENSB:M7LHBCMgLg30SOj | -
rxn04132 | H2O + 5-Hydroxyisourate => CO2 + H+ + (R)-Allantoin | cytosol | - | - | -
rxn04133 | H2O + 5-Hydroxyisourate => CO2 + H+ + Allantoin | cytosol | - | - | -
RXN-13329 | NH3 + Glyoxalate => H2O + Iminoglycine | cytosol | - | - | -
enterobactin Fe(III) binding (spontaneous) | Enterobactin + fe3 => Fe-enterochlin | extracellular | - | - | -
biotin-carboxyl-carrier-protein:carbon-dioxide ligase (ADP-forming) | ATP + H2CO3 + Holo-[carboxylase] => ADP + Phosphate + H+ + Carboxybiotin-carboxyl-carrier protein | cytosol | 6.3.4.14 | (ENSB:C06SMcR4X7Wri6l or ENSB:gKsyguFKCIDkVkL) and ENSB:QtssS6t3k08hlKQ and ENSB:C06SMcR4X7Wri6l | -
Acetyl-CoA:carbon-dioxide ligase (ADP-forming) | Acetyl-CoA + Carboxybiotin-carboxyl-carrier protein => Malonyl-CoA + Holo-[carboxylase] | cytosol | 6.4.1.2 | ENSB:C06SMcR4X7Wri6l and ENSB:C06SMcR4X7Wri6l | -
reduced-riboflavin:NAD+ oxidoreductase | NADH + 2 H+ + Riboflavin <=> NAD + Reduced riboflavin | cytosol | 1.5.1.30, 1.5.1.41 | ENSB:uTBRKIRMpSbZqfD | -
reduced-riboflavin:NADP+ oxidoreductase | NADP + Reduced riboflavin <=> NADPH + 2 H+ + Riboflavin | cytosol | 1.5.1.30, 1.5.1.41 | ENSB:uTBRKIRMpSbZqfD | -
Ferredoxin:NADP+ oxidoreductase | NADP + H+ + Reducedferredoxin <=> NADPH + Oxidizedferredoxin | cytosol | 1.18.1.2 | ENSB:lmU37tEzkoB73Os | -
Ferredoxin:NADP+ oxidoreductase | NADPH + 2 Oxidizedferredoxin => NADP + H+ + 2 Reducedferredoxin | cytosol | 1.18.1.2 | ENSB:lmU37tEzkoB73Os | -